One subsystem of Shewanella_halifaxensis_HAW-EB4_SEED_model (yw595/SEED), a genome-scale metabolic model of Shewanella halifaxensis: 15 reactions and 19 genes.

1. (S)-malate:NAD+ oxidoreductase, EC 1.1.1.299, 1.1.1.37
   NAD + L-Malate ⇌ NADH + Oxaloacetate + H+  (cytosol)
   Genes: peg.902

2. Citrate oxaloacetate-lyase ((pro-3S)-CH2COO- -> acetyl-CoA), EC 2.3.3.3
   H2O + Acetyl-CoA + Oxaloacetate → CoA + H+ + Citrate  (cytosol)
   Genes: peg.2475

3. citrate hydro-lyase, EC 4.2.1.3
   Citrate ⇌ Isocitrate  (cytosol)
   Genes: peg.481

4. Isocitrate:NADP+ oxidoreductase (decarboxylating), EC 1.1.1.42
   NADP + Isocitrate ⇌ NADPH + H+ + Oxalosuccinate  (cytosol)
   Genes: peg.1708

5. Oxalosuccinate:NADP+ oxidoreductase (decarboxylating), EC 1.1.1.42
   H+ + Oxalosuccinate → CO2 + 2-Oxoglutarate  (cytosol)
   Genes: peg.1708

6. 2-Oxoglutarate:Thiamin diphosphate 2-oxidoreductase(decarboxylating, EC 1.2.4.2
   2-Oxoglutarate + TPP + H+ → CO2 + 3-Carboxy-1-hydroxypropyl-ThPP  (cytosol)
   Genes: peg.2470

7. 3-Carboxy-1-hydroxypropyl-ThPP:lipoamde, EC 1.2.4.2
   Lipoamide + 3-Carboxy-1-hydroxypropyl-ThPP ⇌ TPP + S-Succinyldihydrolipoamide  (cytosol)
   Genes: peg.2470

8. succinyl-CoA:enzyme N6-(dihydrolipoyl)lysine S-succinyltransferase, EC 2.3.1.61
   Succinyl-CoA + Dihydrolipoamide ⇌ CoA + S-Succinyldihydrolipoamide  (cytosol)
   Genes: peg.2469

9. Isocitrate:NAD+ oxidoreductase (decarboxylating), EC 1.1.1.41
   NAD + Isocitrate → NADH + CO2 + 2-Oxoglutarate  (cytosol)
   Genes: peg.3041

10. isocitrate hydro-lyase, EC 4.2.1.3
   Isocitrate ⇌ H2O + cis-Aconitate  (cytosol)
   Genes: peg.481

11. citrate hydro-lyase, EC 4.2.1.3
   Citrate ⇌ H2O + cis-Aconitate  (cytosol)
   Genes: peg.481

12. (S)-Malate hydro-lyase, EC 4.2.1.2
   L-Malate ⇌ H2O + Fumarate  (cytosol)
   Genes: peg.2239

13. Succinate:(acceptor) oxidoreductase, EC 1.3.99.1
   FAD + Succinate ⇌ Fumarate + FADH2  (cytosol)
   Genes: (peg.2471 and peg.2472 and peg.2473 and peg.2474) or (peg.2822) or (peg.3860 and peg.3861) or (peg.775)

14. Succinate:CoA ligase (ADP-forming), EC 6.2.1.5
   ATP + CoA + Succinate ⇌ ADP + Phosphate + Succinyl-CoA  (cytosol)
   Genes: peg.2467 and peg.2468

15. Dihydrolipoamide:NAD+ oxidoreductase, EC 1.8.1.4
   NAD + Dihydrolipoamide ⇌ NADH + H+ + Lipoamide  (cytosol)
   Genes: peg.477

Genes: peg.1708, peg.481, peg.902, peg.3041, peg.2239, peg.2475, peg.2467, peg.2468, peg.477, peg.2471, peg.2472, peg.2473, peg.2474, peg.2822, peg.3860, peg.3861, peg.775, peg.2469, peg.2470

Subsystem: TCA Cycle